2-Oxocarboxylic acid metabolism - Puccinia triticina (wheat leaf rust)
KEGG pathway ptrc01210
Organism: Puccinia triticina (wheat leaf rust) (Eukaryotes > Fungi > Basidiomycetes > Pucciniomycetes)
Genes are placed on KEGG's reference pathway by orthology. The organism may not use every step.
Class: Pathway map

Valine/isoleucine biosynthesis, pyruvate => valine / 2-oxobutanoate => isoleucine (module M00019, complete in this genome)
(1) Pyruvate => (S)-2-Acetolactate. (S)-2-Acetolactate + CO2 <=> 2 Pyruvate (R00226, EC 2.2.1.6). Catalysed by acetolactate synthase I/II/III large subunit: PtA15_11A477, PtA15_5A878; acetolactate synthase I/III small subunit: PtA15_2A351.
(2) (S)-2-Acetolactate <=> 3-Hydroxy-3-methyl-2-oxobutanoic acid (R05071, EC 1.1.1.86). Catalysed by ketol-acid reductoisomerase: PtA15_11A542.
(3) 3-Hydroxy-3-methyl-2-oxobutanoic acid => (R)-2,3-Dihydroxy-3-methylbutanoate. (R)-2,3-Dihydroxy-3-methylbutanoate + NADP+ <=> 3-Hydroxy-3-methyl-2-oxobutanoic acid + NADPH + H+ (R04440, EC 1.1.1.86). Catalysed by ketol-acid reductoisomerase: PtA15_11A542.
- Alternative to steps 2-3: (S)-2-Acetolactate => (R)-2,3-Dihydroxy-3-methylbutanoate. (R)-2,3-Dihydroxy-3-methylbutanoate + NADP+ <=> (S)-2-Acetolactate + NADPH + H+ (R04439, EC 1.1.1.86). Catalysed by ketol-acid reductoisomerase: PtA15_11A542.
(4) (R)-2,3-Dihydroxy-3-methylbutanoate => 3-Methyl-2-oxobutanoic acid. (R)-2,3-Dihydroxy-3-methylbutanoate <=> 3-Methyl-2-oxobutanoic acid + H2O (R04441, EC 4.2.1.9). Catalysed by dihydroxy-acid dehydratase: PtA15_8A414.
(5) 3-Methyl-2-oxobutanoic acid <=> L-Valine. L-Valine + 2-Oxoglutarate <=> 3-Methyl-2-oxobutanoic acid + L-Glutamate (R01214, EC 2.6.1.42). Catalysed by branched-chain amino acid aminotransferase: PtA15_4A268.
(6) New starting compound: 2-Oxobutanoate => (S)-2-Aceto-2-hydroxybutanoate. Pyruvate + 2-Oxobutanoate <=> (S)-2-Aceto-2-hydroxybutanoate + CO2 (R08648, EC 2.2.1.6). Catalysed by acetolactate synthase I/II/III large subunit: PtA15_11A477, PtA15_5A878; acetolactate synthase I/III small subunit: PtA15_2A351.
(7) (S)-2-Aceto-2-hydroxybutanoate <=> (R)-3-Hydroxy-3-methyl-2-oxopentanoate (R05069, EC 1.1.1.86). Catalysed by ketol-acid reductoisomerase: PtA15_11A542.
(8) (R)-3-Hydroxy-3-methyl-2-oxopentanoate => (R)-2,3-Dihydroxy-3-methylpentanoate. (R)-2,3-Dihydroxy-3-methylpentanoate + NADP+ <=> (R)-3-Hydroxy-3-methyl-2-oxopentanoate + NADPH + H+ (R05068, EC 1.1.1.86). Catalysed by ketol-acid reductoisomerase: PtA15_11A542.
(9) (R)-2,3-Dihydroxy-3-methylpentanoate => (S)-3-Methyl-2-oxopentanoic acid. (R)-2,3-Dihydroxy-3-methylpentanoate <=> (S)-3-Methyl-2-oxopentanoic acid + H2O (R05070, EC 4.2.1.9). Catalysed by dihydroxy-acid dehydratase: PtA15_8A414.
(10) (S)-3-Methyl-2-oxopentanoic acid <=> L-Isoleucine. L-Isoleucine + 2-Oxoglutarate <=> (S)-3-Methyl-2-oxopentanoic acid + L-Glutamate (R02199, EC 2.6.1.42). Catalysed by branched-chain amino acid aminotransferase: PtA15_4A268.

Citrate cycle, first carbon oxidation, oxaloacetate => 2-oxoglutarate (module M00010, complete in this genome)
(1) Oxaloacetate + Acetyl-CoA => Citrate. Citrate + CoA <=> Acetyl-CoA + H2O + Oxaloacetate (R00351, EC 2.3.3.1). Catalysed by citrate synthase: PtA15_5A735.
(2) Citrate => Isocitrate. Citrate <=> cis-Aconitate + H2O (R01325, EC 4.2.1.3). Catalysed by aconitate hydratase: PtA15_1A737. Then: Isocitrate <=> cis-Aconitate + H2O (R01900, EC 4.2.1.3). Catalysed by aconitate hydratase: PtA15_1A737. Alternatively: Citrate <=> Isocitrate (R01324, EC 4.2.1.3). Catalysed by aconitate hydratase: PtA15_1A737.
(3) Isocitrate => 2-Oxoglutarate. Isocitrate + NADP+ <=> Oxalosuccinate + NADPH + H+ (R01899, EC 1.1.1.42). Catalysed by isocitrate dehydrogenase: PtA15_6A287. Then: Oxalosuccinate <=> 2-Oxoglutarate + CO2 (R00268, EC 1.1.1.42). Catalysed by isocitrate dehydrogenase: PtA15_6A287. Alternatively: Isocitrate + NADP+ <=> 2-Oxoglutarate + CO2 + NADPH + H+ (R00267, EC 1.1.1.42). Catalysed by isocitrate dehydrogenase: PtA15_6A287. Alternatively: Isocitrate + NAD+ <=> 2-Oxoglutarate + CO2 + NADH + H+ (R00709, EC 1.1.1.41). Catalysed by isocitrate dehydrogenase (NAD+): PtA15_4A64, PtA15_4A65.

Ornithine biosynthesis, glutamate => ornithine (module M00028, complete in this genome)
(1) L-Glutamate => N-Acetyl-L-glutamate. Acetyl-CoA + L-Glutamate <=> CoA + N-Acetyl-L-glutamate (R00259, EC 2.3.1.1). Catalysed by amino-acid N-acetyltransferase: PtA15_9A93; glutamate N-acetyltransferase / amino-acid N-acetyltransferase: PtA15_14A124.
(2) N-Acetyl-L-glutamate => N-Acetyl-L-glutamate 5-phosphate. ATP + N-Acetyl-L-glutamate <=> ADP + N-Acetyl-L-glutamate 5-phosphate (R02649, EC 2.7.2.8). Catalysed by N-acetyl-gamma-glutamyl-phosphate reductase / acetylglutamate kinase: PtA15_13A106.
(3) N-Acetyl-L-glutamate 5-phosphate => N-Acetyl-L-glutamate 5-semialdehyde. N-Acetyl-L-glutamate 5-semialdehyde + Orthophosphate + NADP+ <=> N-Acetyl-L-glutamate 5-phosphate + NADPH + H+ (R03443, EC 1.2.1.38). Catalysed by N-acetyl-gamma-glutamyl-phosphate reductase / acetylglutamate kinase: PtA15_13A106.
(4) N-Acetyl-L-glutamate 5-semialdehyde => N-Acetylornithine. N-Acetylornithine + 2-Oxoglutarate <=> N-Acetyl-L-glutamate 5-semialdehyde + L-Glutamate (R02283, EC 2.6.1.11). Catalysed by acetylornithine aminotransferase: PtA15_13A509.
(5) N-Acetylornithine => L-Ornithine. N-Acetylornithine + L-Glutamate <=> L-Ornithine + N-Acetyl-L-glutamate (R02282, EC 2.3.1.35). Catalysed by glutamate N-acetyltransferase / amino-acid N-acetyltransferase: PtA15_14A124.

Lysine biosynthesis, 2-oxoglutarate => 2-oxoadipate (module M00433, complete in this genome)
(1) 2-Oxoglutarate + Acetyl-CoA => (R)-2-Hydroxybutane-1,2,4-tricarboxylate. Acetyl-CoA + H2O + 2-Oxoglutarate <=> (R)-2-Hydroxybutane-1,2,4-tricarboxylate + CoA (R00271, EC 2.3.3.14). Catalysed by homocitrate synthase: PtA15_10A706.
(2) (R)-2-Hydroxybutane-1,2,4-tricarboxylate => (Z)-But-1-ene-1,2,4-tricarboxylate. (R)-2-Hydroxybutane-1,2,4-tricarboxylate <=> (Z)-But-1-ene-1,2,4-tricarboxylate + H2O (R03444, EC 4.2.1.-). Catalysed by homoaconitase: PtA15_12A54.
(3) (Z)-But-1-ene-1,2,4-tricarboxylate => Homoisocitrate. Homoisocitrate <=> (Z)-But-1-ene-1,2,4-tricarboxylate + H2O (R04371, EC 4.2.1.36). Catalysed by homoaconitate hydratase: PtA15_8A618.
(4) Homoisocitrate => 2-Oxoadipate. Homoisocitrate + NAD+ <=> 2-Oxoadipate + CO2 + NADH + H+ (R01934, EC 1.1.1.87). Catalysed by homoisocitrate dehydrogenase: PtA15_18A53.

Leucine biosynthesis, 2-oxoisovalerate => 2-oxoisocaproate (module M00432, complete in this genome)
(1) 3-Methyl-2-oxobutanoic acid + Acetyl-CoA => alpha-Isopropylmalate. alpha-Isopropylmalate + CoA <=> Acetyl-CoA + 3-Methyl-2-oxobutanoic acid + H2O (R01213, EC 2.3.3.13). Catalysed by 2-isopropylmalate synthase: PtA15_7A184.
(2) alpha-Isopropylmalate => (2R,3S)-3-Isopropylmalate. alpha-Isopropylmalate <=> 2-Isopropylmaleate + H2O (R03968, EC 4.2.1.33). Catalysed by 3-isopropylmalate dehydratase: PtA15_11A533, PtA15_1A961. Then: (2R,3S)-3-Isopropylmalate <=> 2-Isopropylmaleate + H2O (R04001, EC 4.2.1.33). Catalysed by 3-isopropylmalate dehydratase: PtA15_11A533, PtA15_1A961.
(3) (2R,3S)-3-Isopropylmalate => 4-Methyl-2-oxopentanoate. (2R,3S)-3-Isopropylmalate + NAD+ <=> (2S)-2-Isopropyl-3-oxosuccinate + NADH + H+ (R04426, EC 1.1.1.85). Catalysed by 3-isopropylmalate dehydrogenase: PtA15_2A781, PtA15_4A414. Then: 4-Methyl-2-oxopentanoate + CO2 <=> (2S)-2-Isopropyl-3-oxosuccinate (R01652). Non-enzymatic.

Further reactions
- D-erythro-3-Methylmalate => 2-Oxobutanoate. 2-Oxobutanoate + CO2 + NADH + H+ <=> D-erythro-3-Methylmalate + NAD+ (R00994, EC 1.1.1.85). Catalysed by 3-isopropylmalate dehydrogenase: PtA15_2A781, PtA15_4A414.
- L-Aspartate => 4-Phospho-L-aspartate. ATP + L-Aspartate <=> ADP + 4-Phospho-L-aspartate (R00480, EC 2.7.2.4). Catalysed by aspartate kinase: PtA15_14A154, PtA15_14A6.
- 4-Phospho-L-aspartate => L-Aspartate 4-semialdehyde. L-Aspartate 4-semialdehyde + Orthophosphate + NADP+ <=> 4-Phospho-L-aspartate + NADPH + H+ (R02291, EC 1.2.1.11). Catalysed by aspartate-semialdehyde dehydrogenase: PtA15_5A743.
- 2-Oxoglutarate <=> L-Glutamate. L-Alanine + 2-Oxoglutarate <=> Pyruvate + L-Glutamate (R00258, EC 2.6.1.2). Catalysed by alanine transaminase: PtA15_13A272.
- Links 2-Oxoglutarate + L-Phenylalanine and L-Glutamate + Phenylpyruvate. L-Phenylalanine + 2-Oxoglutarate <=> Phenylpyruvate + L-Glutamate (R00694, EC 2.6.1.1). Catalysed by aspartate aminotransferase, cytoplasmic: PtA15_6A364; aspartate aminotransferase, mitochondrial: PtA15_3A190.
- Links 2-Oxoglutarate + L-Tyrosine and L-Glutamate + 3-(4-Hydroxyphenyl)pyruvate. L-Tyrosine + 2-Oxoglutarate <=> 3-(4-Hydroxyphenyl)pyruvate + L-Glutamate (R00734, EC 2.6.1.1). Catalysed by aspartate aminotransferase, cytoplasmic: PtA15_6A364; aspartate aminotransferase, mitochondrial: PtA15_3A190.
- 2-Oxoglutarate => Succinyl-CoA. 2-Oxoglutarate + CoA + NAD+ <=> Succinyl-CoA + CO2 + NADH + H+ (R08549, EC 1.2.1.105). Catalysed by 2-oxoglutarate dehydrogenase E1 component: PtA15_12A244, PtA15_2A741; dihydrolipoyl dehydrogenase: PtA15_14A428; 2-oxoglutarate dehydrogenase E2 component (dihydrolipoamide succinyltransferase): PtA15_11A354.
- Homoisocitrate => Oxaloglutarate. Homoisocitrate + NAD+ <=> Oxaloglutarate + NADH + H+ (R04862, EC 1.1.1.87). Catalysed by homoisocitrate dehydrogenase: PtA15_18A53.
- Oxaloglutarate => 2-Oxoadipate. Oxaloglutarate <=> 2-Oxoadipate + CO2 (R01936, EC 1.1.1.87). Catalysed by homoisocitrate dehydrogenase: PtA15_18A53.
- 2-Oxoadipate => Glutaryl-CoA. 2-Oxoadipate + CoA + NAD+ <=> Glutaryl-CoA + CO2 + NADH + H+ (R01933, EC 1.2.1.-). Catalysed by dihydrolipoyl dehydrogenase: PtA15_14A428; 2-oxoglutarate dehydrogenase E2 component (dihydrolipoamide succinyltransferase): PtA15_11A354; 2-oxoadipate dehydrogenase E1 component: PtA15_14A160.
- Pyruvate => Acetyl-CoA. Pyruvate + CoA + NAD+ <=> Acetyl-CoA + CO2 + NADH + H+ (R00209, EC 1.2.1.104). Catalysed by pyruvate dehydrogenase E1 component subunit alpha: PtA15_16A380; pyruvate dehydrogenase E1 component subunit beta: PtA15_4A3; dihydrolipoyl dehydrogenase: PtA15_14A428; pyruvate dehydrogenase E2 component (dihydrolipoyllysine-residue acetyltransferase): PtA15_3A156.
- 3-Methyl-2-oxobutanoic acid => 2-Methylpropanoyl-CoA. 3-Methyl-2-oxobutanoic acid + CoA + NAD+ <=> 2-Methylpropanoyl-CoA + CO2 + NADH + H+ (R01210, EC 1.2.1.25). Catalysed by 2-oxoisovalerate dehydrogenase E1 component subunit alpha: PtA15_2A403; 2-oxoisovalerate dehydrogenase E1 component subunit beta: PtA15_7A117; dihydrolipoyl dehydrogenase: PtA15_14A428; 2-oxoisovalerate dehydrogenase E2 component (dihydrolipoyl transacylase): PtA15_13A380.
- 2-Oxobutanoate <=> (S)-2-Aminobutanoate. (S)-2-Aminobutanoate + 2-Oxoglutarate <=> 2-Oxobutanoate + L-Glutamate (R10991, EC 2.6.1.42). Catalysed by branched-chain amino acid aminotransferase: PtA15_4A268.
- (S)-3-Methyl-2-oxopentanoic acid => (S)-2-Methylbutanoyl-CoA. (S)-3-Methyl-2-oxopentanoic acid + CoA + NAD+ <=> (S)-2-Methylbutanoyl-CoA + CO2 + NADH + H+ (R03171, EC 1.2.1.25). Catalysed by 2-oxoisovalerate dehydrogenase E1 component subunit alpha: PtA15_2A403; 2-oxoisovalerate dehydrogenase E1 component subunit beta: PtA15_7A117; dihydrolipoyl dehydrogenase: PtA15_14A428; 2-oxoisovalerate dehydrogenase E2 component (dihydrolipoyl transacylase): PtA15_13A380.
- Oxaloacetate <=> L-Aspartate. L-Aspartate + 2-Oxoglutarate <=> Oxaloacetate + L-Glutamate (R00355, EC 2.6.1.1). Catalysed by aspartate aminotransferase, cytoplasmic: PtA15_6A364; aspartate aminotransferase, mitochondrial: PtA15_3A190.
- alpha-Isopropylmalate => (2R,3S)-3-Isopropylmalate. (2R,3S)-3-Isopropylmalate <=> alpha-Isopropylmalate (R10170, EC 4.2.1.33). Catalysed by 3-isopropylmalate dehydratase: PtA15_11A533, PtA15_1A961.
- (2R,3S)-3-Isopropylmalate => 4-Methyl-2-oxopentanoate. (2R,3S)-3-Isopropylmalate + NAD+ <=> 4-Methyl-2-oxopentanoate + CO2 + NADH + H+ (R10052, EC 1.1.1.85). Catalysed by 3-isopropylmalate dehydrogenase: PtA15_2A781, PtA15_4A414.
- 4-Methyl-2-oxopentanoate <=> L-Leucine. L-Leucine + 2-Oxoglutarate <=> 4-Methyl-2-oxopentanoate + L-Glutamate (R01090, EC 2.6.1.42). Catalysed by branched-chain amino acid aminotransferase: PtA15_4A268.
- 4-Methyl-2-oxopentanoate => 3-Methylbutanoyl-CoA. 4-Methyl-2-oxopentanoate + CoA + NAD+ <=> 3-Methylbutanoyl-CoA + CO2 + NADH + H+ (R01651, EC 1.2.1.25). Catalysed by 2-oxoisovalerate dehydrogenase E1 component subunit alpha: PtA15_2A403; 2-oxoisovalerate dehydrogenase E1 component subunit beta: PtA15_7A117; dihydrolipoyl dehydrogenase: PtA15_14A428; 2-oxoisovalerate dehydrogenase E2 component (dihydrolipoyl transacylase): PtA15_13A380.
- L-Alanine <=> Pyruvate. L-Alanine + Glyoxylate <=> Pyruvate + Glycine (R00369, EC 2.6.1.44). Catalysed by alanine-glyoxylate transaminase / serine-glyoxylate transaminase / serine-pyruvate transaminase: PtA15_10A381.
- Links 2-Oxo-5-methylthiopentanoic acid and Homomethionine. 2-Oxo-5-methylthiopentanoic acid + L-Amino acid <=> Homomethionine + 2-Oxo acid (R08622, EC 2.6.1.-). Catalysed by branched-chain amino acid aminotransferase: PtA15_4A268.
- Links 2-Oxo-6-methylthiohexanoic acid and Dihomomethionine. 2-Oxo-6-methylthiohexanoic acid + L-Amino acid <=> Dihomomethionine + 2-Oxo acid (R08626, EC 2.6.1.-). Catalysed by branched-chain amino acid aminotransferase: PtA15_4A268.

Modules complete in this genome
- Valine/isoleucine biosynthesis, pyruvate => valine / 2-oxobutanoate => isoleucine (M00019)
- Ornithine biosynthesis, glutamate => ornithine (M00028)
- Citrate cycle, first carbon oxidation, oxaloacetate => 2-oxoglutarate (M00010)
- Citrate cycle, second carbon oxidation, 2-oxoglutarate => oxaloacetate (M00011)
- Lysine biosynthesis, 2-oxoglutarate => 2-oxoadipate (M00433)
- Leucine biosynthesis, 2-oxoisovalerate => 2-oxoisocaproate (M00432)
- Pyruvate oxidation, pyruvate => acetyl-CoA (M00307)
